638849.22 (emmamglass/ProbioticsAndWomensHealth): Lysine degradation
Organism: Pyramidobacter piscolens
4 reactions and 4 genes.
The model file names no subsystems; reactions are grouped by the subsystem or pathway that their identifiers have in BiGG, VMH, KEGG or MetaCyc, so a group may be only a fragment of its pathway.
Identifiers like cpor:BED41_01550 are KEGG genes, often of other species, which seem to stand in for this genome's matching genes.

1. Butanoyl-CoA:acetoacetate CoA-transferase, EC 2.8.3.9
   Acetoacetate + Butyryl-CoA <=> Butyrate + Acetoacetyl-CoA  (cytosol)
   Genes: cpor:BED41_01550 or cpor:BED41_01555

2. Lysine Decarboxylase, EC 4.1.1.18
   L-Lysine + H+ => Cadaverine + CO2  (cytosol)
   Genes: mint:C7M51_00148

3. 2,5-Diaminohexanoate:NAD+ oxidoreductase (deaminating), EC 1.4.1.12
   2,5-Diaminohexanoate + H2O + NAD <=> 2-Amino-5-oxohexanoate + NADH + NH3 + H+  (cytosol)
   Genes: ruk:A4V00_00735

4. 2,5-Diaminohexanoate:NADP+ oxidoreductase (deaminating), EC 1.4.1.12
   H2O + NADP + 2,5-Diaminohexanoate <=> NADPH + NH3 + H+ + 2-Amino-5-oxohexanoate  (cytosol)
   Genes: ruk:A4V00_00735